Pathway: Sulfur cycle - Pseudogemmatithrix spongiicola
KEGG pathway pspc01320
Organism: Pseudogemmatithrix spongiicola (Prokaryotes > Bacteria > Gemmatimonadota > Pseudogemmatithrix)
Genes are placed on KEGG's reference pathway by orthology. The organism may not use every step.
Only part of this genome's gene assignments is listed here.
Class: Pathway map

Reactions
  Thiosulfate => Sulfate. Thiosulfate + 5 H2O + 8 Ferricytochrome c <=> 2 Sulfate + 8 Ferrocytochrome c + 10 H+ (R10151). Catalysed by sulfane dehydrogenase subunit SoxC: soxC (Strain318_001115).
